Pathway: Taurine and hypotaurine metabolism - Streptococcus agalactiae A909 (serotype Ia)
KEGG pathway sak00430
Organism: Streptococcus agalactiae A909 (serotype Ia) (Prokaryotes > Bacteria > Bacilli > Streptococcus)
Derived from the reference map by orthology, which does not show that the pathway is active here.
Class: Metabolism > Metabolism of other amino acids

[Phosphate acetyltransferase-acetate kinase pathway, acetyl-CoA => acetate (module M00579, complete in this genome)]
1. Acetyl-CoA <=> Acetyl phosphate. Acetyl-CoA + Orthophosphate <=> CoA + Acetyl phosphate (R00230, EC 2.3.1.8). Catalysed by phosphate acetyltransferase: pta (SAK_1177).
2. Acetyl phosphate <=> Acetate. ATP + Acetate <=> ADP + Acetyl phosphate (R00315, EC 2.7.2.1). Catalysed by acetate kinase: ackA (SAK_0234).

[Modules complete in this genome]
Phosphate acetyltransferase-acetate kinase pathway, acetyl-CoA => acetate (M00579)
